Vitamin B6 metabolism - Arthrobacter sp. Rue61a
KEGG pathway arr00750
Organism: Arthrobacter sp. Rue61a (Prokaryotes > Bacteria > Actinomycetota > Arthrobacter)
The steps and any description are KEGG's general ones. This genome's genes are matched to them by orthology.
Class: Metabolism > Metabolism of cofactors and vitamins

Reactions
2-Oxo-3-hydroxy-4-phosphobutanoate <=> O-Phospho-4-hydroxy-L-threonine. O-Phospho-4-hydroxy-L-threonine + 2-Oxoglutarate <=> 2-Oxo-3-hydroxy-4-phosphobutanoate + L-Glutamate (R05085, EC 2.6.1.52). Catalysed by phosphoserine aminotransferase: serC (ARUE_c09680).
D-Ribose 5-phosphate + D-Glyceraldehyde 3-phosphate + L-Glutamine => Pyridoxal phosphate. D-Ribose 5-phosphate + D-Glyceraldehyde 3-phosphate + L-Glutamine <=> Pyridoxal phosphate + L-Glutamate + 3 H2O + Orthophosphate (R10089, EC 4.3.3.6). Catalysed by pyridoxal 5'-phosphate synthase pdxS subunit: ARUE_c04560, ARUE_c24610; pyridoxal 5'-phosphate synthase pdxT subunit: ARUE_c24560.
O-Phospho-4-hydroxy-L-threonine => 4-Hydroxy-L-threonine. O-Phospho-4-hydroxy-L-threonine + H2O <=> 4-Hydroxy-L-threonine + Orthophosphate (R05086, EC 4.2.3.1). Catalysed by threonine synthase: thrC (ARUE_c27670).
Pyridoxal => Pyridoxal phosphate. ATP + Pyridoxal <=> ADP + Pyridoxal phosphate (R00174, EC 2.7.1.35). Catalysed by pyridoxine kinase: pdxK (ARUE_c06890).
Pyridoxine => Pyridoxine phosphate. ATP + Pyridoxine <=> ADP + Pyridoxine phosphate (R01909, EC 2.7.1.35). Catalysed by pyridoxine kinase: pdxK.
Pyridoxamine => Pyridoxamine phosphate. ATP + Pyridoxamine <=> ADP + Pyridoxamine phosphate (R02493, EC 2.7.1.35). Catalysed by pyridoxine kinase: pdxK.

Modules complete in this genome
Pyridoxal phosphate biosynthesis, R5P + glyceraldehyde-3P + glutamine => pyridoxal-P (M00916)
